formate assimilation into 5,10-methylenetetrahydrofolate in an organism or community that the file does not name
Subsystem of 380_genome (pavan-kumar-s/community_modelling), a genome-scale metabolic model of an organism or community that the file does not name. It holds 3 reactions and 2 genes.

- ATP + Formate + Tetrahydrofolate → Phosphate + ADP + 10-Formyltetrahydrofolate in the cytosol. Formate:tetrahydrofolate ligase (ADP-forming) (EC 6.3.4.3), encoded by NODE_4_205590_207257. KEGG R00943; MetaNetX MNXR99672.
- H2O + 5-10-Methenyltetrahydrofolate ⇌ H+ + 10-Formyltetrahydrofolate in the cytosol. 5,10-Methenyltetrahydrofolate 5-hydrolase(decyclizing) (EC 3.5.4.9), encoded by NODE_4_207275_208105. KEGG R01655; MetaNetX MNXR101748.
- NADP + 5-10-Methylenetetrahydrofolate ⇌ NADPH + 5-10-Methenyltetrahydrofolate in the cytosol. 5,10-methylenetetrahydrofolate:NADP+ oxidoreductase (EC 1.5.1.5), encoded by NODE_4_207275_208105. KEGG R01220; MetaNetX MNXR101749.